AGORA2 Enterococcus durans FB129 CNAB 4: Ubiquinone and other terpenoid-quinone biosynthesis
Organism: Enterococcus durans FB129 CNAB 4
19 reactions and 2 genes.

1. isochorismate synthase, EC 5.4.99.6
   chorismate ⇌ Isochorismate  (cytosol)
   MetaNetX MNXR3070

2. 2 succinyl 6 hydroxy 2 4 cyclohexadiene 1 carboxylate synthase, EC 4.2.99.20, 2.2.1.9
   2-Oxoglutarate + H+ + Isochorismate ⇌ 2-Succinyl-6-hydroxy-2,4-cyclohexadiene-1-carboxylate + CO2 + Pyruvate  (cytosol)
   MetaNetX MNXR27537

3. O-succinylbenzoate-CoA synthase, EC 4.2.1.-
   2-Succinyl-6-hydroxy-2,4-cyclohexadiene-1-carboxylate → H2O + o-Succinylbenzoate  (cytosol)
   MetaNetX MNXR4945

4. o-succinylbenzoate-CoA ligase, EC 6.2.1.26
   ATP + CoA + o-Succinylbenzoate → AMP + Diphosphate + O-Succinylbenzoyl-CoA  (cytosol)
   MetaNetX MNXR4944

5. 1,4-dihydroxy-2-naphthoyl-CoA synthase
   H+ + O-Succinylbenzoyl-CoA → 1,4-Dihydroxy-2-naphthoyl-CoA + H2O  (cytosol)

6. 1,4-dihydroxy-2-naphthoyl-CoA hydrolase
   1,4-Dihydroxy-2-naphthoyl-CoA + H2O → CoA + 1,4-Dihydroxy-2-naphthoate + H+  (cytosol)

7. 1,4-dihydroxy-2-naphthoate octaprenyltransferase
   1,4-Dihydroxy-2-naphthoate + all-trans-Octaprenyl diphosphate → 2-Demethylmenaquinone 8 + CO2 + H+ + Diphosphate  (cytosol)
   Genes: 883162.3.2529.peg

8. S-adenosylmethione:2-demthylmenaquinone methyltransferase (menaquinone 8)
   2-Demethylmenaquinone 8 + S-Adenosyl-L-methionine ⇌ S-Adenosyl-L-homocysteine + H+ + Menaquinone 8  (cytosol)
   MetaNetX MNXR68360

9. S-adenosylmethione,2-demthylmenaquinone methyltransferase (menaquinone 7)
   S-Adenosyl-L-homocysteine + Menaquinol 7 + NADP+ → 2-Demethylmenaquinone 7 + S-Adenosyl-L-methionine + NADPH  (cytosol)
   MetaNetX MNXR93929

10. 1,4-dihydroxy-2-naphthoate polyprenyltransferase, EC 2.5.1.74
   2-Demethylmenaquinone 7 + CO2 + NADH + Diphosphate → 1,4-Dihydroxy-2-naphthoate + all-trans-Heptaprenyl diphosphate + NAD+  (cytosol)
   MetaNetX MNXR79883

11. 1,4-dihydroxy-2-naphthoate octaprenyltransferase, EC 2.5.1.74
   1,4-Dihydroxy-2-naphthoate + H+ + all-trans-Octaprenyl diphosphate → 2-Demethylmenaquinol 8 + CO2 + Diphosphate  (cytosol)
   MetaNetX MNXR55224

12. S-adenosylmethione:2-demthylmenaquinole methyltransferase (menaquinone 8), EC 2.1.1.163
   2-Demethylmenaquinol 8 + S-Adenosyl-L-methionine → S-Adenosyl-L-homocysteine + H+ + Menaquinol 8  (cytosol)
   MetaNetX MNXR710

13. 3-Dimethylubiquinonol 3-methyltransferase, EC 2.1.1.64
   2-Octaprenyl-3-methyl-5-hydroxy-6-methoxy-1,4-benzoquinol + S-Adenosyl-L-methionine → S-Adenosyl-L-homocysteine + H+ + Ubiquinol-8  (cytosol)
   MetaNetX MNXR1632

14. 2-Octaprenyl-6-methoxy-benzoquinol methylase, EC 2.1.1.201
   2-Octaprenyl-6-methoxy-1,4-benzoquinol + S-Adenosyl-L-methionine → 2-Octaprenyl-3-methyl-6-methoxy- 1,4-benzoquinol + S-Adenosyl-L-homocysteine + H+  (cytosol)
   MetaNetX MNXR69584

15. 2-Octaprenyl-3-methyl-6-methoxy-1,4-benzoquinol hydroxylase (anaerobic), EC 1.14.13.-
   2-Octaprenyl-3-methyl-6-methoxy- 1,4-benzoquinol + 2 ATP + 3 H2O + NAD+ → 2-Octaprenyl-3-methyl-5-hydroxy-6-methoxy-1,4-benzoquinol + 2 ADP + 3 H+ + NADH + 2 phosphate  (cytosol)
   MetaNetX MNXR69587

16. naphthoate synthase, EC 4.1.3.36
   O-Succinylbenzoyl-CoA → CoA + 1,4-Dihydroxy-2-naphthoate  (cytosol)
   MetaNetX MNXR3857

17. 2-octaprenyl-6-methoxyphenol hydroxylase (anaerobic), EC 1.14.13.-
   2-Octaprenyl-6-methoxyphenol + 2 ATP + 3 H2O + NAD+ → 2-Octaprenyl-6-methoxy-1,4-benzoquinol + 2 ADP + 3 H+ + NADH + 2 phosphate  (cytosol)

18. Octaprenyl-hydroxybenzoate decarboxylase, EC 4.1.1.-
   3-Octaprenyl-4-hydroxybenzoate + H+ → 2-Octaprenylphenol + CO2  (cytosol)
   Genes: 883162.3.2119_6.peg
   MetaNetX MNXR3978

19. 2-Octaprenylphenol hydroxylase (anaerobic)
   2-Octaprenylphenol + 2 ATP + 3 H2O + NAD+ → 2-Octaprenyl-6-hydroxyphenol + 2 ADP + 3 H+ + NADH + 2 phosphate  (cytosol)
   MetaNetX MNXR3981

Genes: 883162.3.2529.peg, 883162.3.2119_6.peg